Benzoxazinoid biosynthesis in Helicobacter pylori (strain 908)
Subsystem of Path2Models BMID000000142640, a genome-scale metabolic model of Helicobacter pylori (strain 908). It holds 1 reaction and 1 gene.
The model assigns no subsystems; reactions are grouped by the KEGG pathway of their KEGG reaction, so a group may be only a fragment of its pathway. Arrows are two-way because the pipeline did not curate directions.

- indole + D-glyceraldehyde 3-phosphate <-> (1S,2R)-1-C-(indol-3-yl)glycerol 3-phosphate(2-) in the intracellular. (1S,2R)-1-C-(indol-3-yl)glycerol 3-phosphate D-glyceraldehyde-3-phosphate-lyase (EC 4.1.2.8, 4.2.1.20), encoded by hp908_1277.